One subsystem of Lactobacillus plantarum strain dm (Tjmoutinho/Lactobacillus), a genome-scale metabolic model of Lactiplantibacillus plantarum: 6 reactions and 5 genes.
The model file names no subsystems; reactions are grouped by the subsystem or pathway that their identifiers have in BiGG, VMH, KEGG or MetaCyc, so a group may be only a fragment of its pathway.

- H2O + Taurochenodeoxycholate ⇌ Taurine + Chenodiol in the cytosol. chenodeoxycholoyltaurine amidohydrolase (EC 3.5.1.24, 3.5.1.74), encoded by 1590_._552_._peg_._782.
- H2O + Taurocholate ⇌ Taurine + Cholate in the cytosol. Taurocholate amidohydrolase (EC 3.5.1.24), encoded by 1590_._552_._peg_._782.
- H2O + Glycocholate ⇌ Glycine + Cholate in the cytosol. Glycocholate amidohydrolase (EC 3.5.1.24), encoded by 1590_._552_._peg_._782.
- H2O + Glycochenodeoxycholate ⇌ Glycine + Chenodiol in the cytosol. Glycochenodeoxycholate amidohydrolase (EC 3.5.1.24), encoded by 1590_._552_._peg_._782.
- Propionyl-CoA + Choloyl-CoA ⇌ CoA + 3alpha,7alpha,12alpha-Trihydroxy-5beta-24-oxocholestanoyl-CoA in the cytosol. 3alpha,7alpha,12alpha-trihydroxy-5beta-cholanoyl-CoA:propanoyl-CoA C-acyltransferase (EC 2.3.1.176), encoded by 1590_._552_._peg_._1891 or 1590_._552_._peg_._2977 or 1590_._552_._peg_._3066 or 1590_._552_._peg_._739.
- Propionyl-CoA + Chenodeoxycholoyl-CoA ⇌ CoA + 3alpha,7alpha-Dihydroxy-5beta-24-oxocholestanoyl-CoA in the cytosol. Propanoyl-CoA:acetyl-CoA C-acyltransferase (EC 2.3.1.176), encoded by 1590_._552_._peg_._1891 or 1590_._552_._peg_._2977 or 1590_._552_._peg_._3066 or 1590_._552_._peg_._739.

Genes: 1590_._552_._peg_._782, 1590_._552_._peg_._1891, 1590_._552_._peg_._2977, 1590_._552_._peg_._3066, 1590_._552_._peg_._739

Subsystem: Primary bile acid biosynthesis